One subsystem of agita_genomic (mishakula-group/Dechloromonas_agitata_GSM), a genome-scale metabolic model of an organism or community that the file does not name: 5 reactions and 2 genes.

1. ferrocytochrome-b:nitrate oxidoreductase, EC 1.9.6.1
   Nitrate-c0 + 2 Ferrocytochrome b → H2O-c0 + Nitrite-c0 + 2 Ferricytochrome b-c0  (cytosol)
   Genes: NZ_KI912532_1_1669577_1672087

2. ammonia:ferricytochrome-c oxidoreductase, EC 1.7.2.2
   8 H+-c0 + Nitrite-c0 + 6 Cytochrome c2+-c0 → 2 H2O-c0 + 6 Cytochrome c3+-c0 + NH3-c0  (cytosol)
   Genes: NZ_KI912532_1_946801_945485

3. Nitrite Reductase, EC 1.7.2.2
   2 H+-c0 [cytosol] + Nitrite-c0 [cytosol] + 3 methymenaquinol 7 [extracellular] → 2 H2O-c0 [cytosol] + NH3-c0 [cytosol] + 3 methylmenaquinone 7 [extracellular]
   Genes: NZ_KI912532_1_946801_945485

4. Nitrite Reductase, EC 1.7.2.2
   2 H+-c0 [cytosol] + Nitrite-c0 [cytosol] + 3 mql7 [extracellular] → 2 H2O-c0 [cytosol] + NH3-c0 [cytosol] + 3 Menaquinone 7-e0 [extracellular]
   Genes: NZ_KI912532_1_946801_945485

5. Ferrocytochrome:nitrate oxidoreductase, EC 1.9.6.1
   2 H+-c0 + Nitrate-c0 + 2 Ferrocytochrome-c0 → H2O-c0 + Nitrite-c0 + 2 Ferricytochrome  (cytosol)
   Genes: NZ_KI912532_1_1669577_1672087

Genes: NZ_KI912532_1_946801_945485, NZ_KI912532_1_1669577_1672087

Subsystem: nitrate reduction IV (dissimilatory)